One subsystem of 180311.0 (lanl/friendlyNets), a genome-scale metabolic model of Hespellia stercorisuis: 4 reactions and 6 genes.
The model file names no subsystems; reactions are grouped by the subsystem or pathway that their identifiers have in BiGG, VMH, KEGG or MetaCyc, so a group may be only a fragment of its pathway.

reaction | equation | compartment | EC | gene rule | PMID
S-(hydroxymethyl)glutathione synthase | Formaldehyde + GSH ⇌ S-(Hydroxymethyl)glutathione | cytosol | 4.4.1.22 | - | -
ATP:D-fructose-6-phosphate 1-phosphotransferase | D-fructose-6-phosphate + ATP → D-fructose-1,6-bisphosphate + ADP + H+ | cytosol | 2.7.1.11 | SHJ51172.1 or SHJ80219.1 or SHK20831.1 or SHK19073.1 | -
D-Fructose-1,6-bisphosphate 1-phosphohydrolase | H2O + D-fructose-1,6-bisphosphate → Phosphate + D-fructose-6-phosphate | cytosol | 3.1.3.11 | SHK42306.1 | -
D-fructose-1,6-bisphosphate D-glyceraldehyde-3-phosphate-lyase (glycerone-phosphate-forming) | D-fructose-1,6-bisphosphate ⇌ Glycerone-phosphate + Glyceraldehyde3-phosphate | cytosol | 4.1.2.13 | SHJ99915.1 | -

Genes: SHJ51172.1, SHJ80219.1, SHK20831.1, SHK19073.1, SHK42306.1, SHJ99915.1

Subsystem: Methane metabolism